Fatty acid biosynthesis in an organism or community that the file does not name (part 4 of 6)
Subsystem of iLB1027_lipid (pwendering/respiration_modelling), a genome-scale metabolic model of an organism or community that the file does not name. It holds 439 reactions and 26 genes.

- H2O + Phosphatidylcholine(16:1(9Z)/14:0) -> H+ + Tetradecanoate (C14:0) + 1-16:1(9Z)-2-lysophosphatidylcholine in the cytoplasm. Phospholipase A2 (16:1(9Z)/14:0) (phosphatidylcholine) (EC 3.1.1.4), encoded by (301837) or (300088) or (311105) or (302917). KEGG R01313. Based on homology. Multiple isoforms might have distinct specificity but they have not yet been characterized. Release of sn-2 fatty acids from phosphoglycerolipids by one of the cytosolic phospholipase A2 proteins. 302917 has homology to Thaps3_264297 and is well characterized in DOI 10.1073/pnas.1309299110. It is down regulated during stress induced lipid accumulation. Has lipase, phospholipase and LPAAT activity.
- H2O + Phosphatidylcholine(16:1(9Z)/16:0) -> H+ + Hexadecanoate (C16:0) + 1-16:1(9Z)-2-lysophosphatidylcholine in the cytoplasm. Phospholipase A2 (16:1(9Z)/16:0) (phosphatidylcholine) (EC 3.1.1.4), encoded by (301837) or (300088) or (311105) or (302917). KEGG R01313. Based on homology. Multiple isoforms might have distinct specificity but they have not yet been characterized. Release of sn-2 fatty acids from phosphoglycerolipids by one of the cytosolic phospholipase A2 proteins. 302917 has homology to Thaps3_264297 and is well characterized in DOI 10.1073/pnas.1309299110. It is down regulated during stress induced lipid accumulation. Has lipase, phospholipase and LPAAT activity.
- H2O + Phosphatidylcholine(16:1(9Z)/16:1(9Z)) -> H+ + (9Z)-hexadecenoate + 1-16:1(9Z)-2-lysophosphatidylcholine in the cytoplasm. Phospholipase A2 (16:1(9Z)/16:1(9Z)) (phosphatidylcholine) (EC 3.1.1.4), encoded by (301837) or (300088) or (311105) or (302917). KEGG R01313. Based on homology. Multiple isoforms might have distinct specificity but they have not yet been characterized. Release of sn-2 fatty acids from phosphoglycerolipids by one of the cytosolic phospholipase A2 proteins. 302917 has homology to Thaps3_264297 and is well characterized in DOI 10.1073/pnas.1309299110. It is down regulated during stress induced lipid accumulation. Has lipase, phospholipase and LPAAT activity.
- H2O + Phosphatidylcholine(16:1(9Z)/18:0) -> H+ + Octadecanoate (C18:0) + 1-16:1(9Z)-2-lysophosphatidylcholine in the cytoplasm. Phospholipase A2 (16:1(9Z)/18:0) (phosphatidylcholine) (EC 3.1.1.4), encoded by (301837) or (300088) or (311105) or (302917). KEGG R01313. Based on homology. Multiple isoforms might have distinct specificity but they have not yet been characterized. Release of sn-2 fatty acids from phosphoglycerolipids by one of the cytosolic phospholipase A2 proteins. 302917 has homology to Thaps3_264297 and is well characterized in DOI 10.1073/pnas.1309299110. It is down regulated during stress induced lipid accumulation. Has lipase, phospholipase and LPAAT activity.
- H2O + Phosphatidylcholine(16:1(9Z)/18:1(9Z)) -> H+ + (9Z)-octadecenoic acid (C18:1) + 1-16:1(9Z)-2-lysophosphatidylcholine in the cytoplasm. Phospholipase A2 (16:1(9Z)/18:1(9Z)) (phosphatidylcholine) (EC 3.1.1.4), encoded by (301837) or (300088) or (311105) or (302917). KEGG R01313. Based on homology. Multiple isoforms might have distinct specificity but they have not yet been characterized. Release of sn-2 fatty acids from phosphoglycerolipids by one of the cytosolic phospholipase A2 proteins. 302917 has homology to Thaps3_264297 and is well characterized in DOI 10.1073/pnas.1309299110. It is down regulated during stress induced lipid accumulation. Has lipase, phospholipase and LPAAT activity.
- H2O + Phosphatidylcholine(16:1(9Z)/22:6(4Z,7Z,10Z,13Z,16Z,19Z)) -> H+ + (4Z,7Z,10Z,13Z,16Z,19Z)-docosahexaenoate + 1-16:1(9Z)-2-lysophosphatidylcholine in the cytoplasm. Phospholipase A2 (16:1(9Z)/22:6(4Z,7Z,10Z,13Z,16Z,19Z)) (phosphatidylcholine) (EC 3.1.1.4), encoded by (301837) or (300088) or (311105) or (302917). KEGG R01313. Based on homology. Multiple isoforms might have distinct specificity but they have not yet been characterized. Release of sn-2 fatty acids from phosphoglycerolipids by one of the cytosolic phospholipase A2 proteins. 302917 has homology to Thaps3_264297 and is well characterized in DOI 10.1073/pnas.1309299110. It is down regulated during stress induced lipid accumulation. Has lipase, phospholipase and LPAAT activity.
- H2O + Phosphatidylcholine(18:0/14:0) -> H+ + Tetradecanoate (C14:0) + 1-18:0-2-lysophosphatidylcholine in the cytoplasm. Phospholipase A2 (18:0/14:0) (phosphatidylcholine) (EC 3.1.1.4), encoded by (301837) or (300088) or (311105) or (302917). KEGG R01313. Based on homology. Multiple isoforms might have distinct specificity but they have not yet been characterized. Release of sn-2 fatty acids from phosphoglycerolipids by one of the cytosolic phospholipase A2 proteins. 302917 has homology to Thaps3_264297 and is well characterized in DOI 10.1073/pnas.1309299110. It is down regulated during stress induced lipid accumulation. Has lipase, phospholipase and LPAAT activity.
- H2O + Phosphatidylcholine(18:0/16:0) -> H+ + Hexadecanoate (C16:0) + 1-18:0-2-lysophosphatidylcholine in the cytoplasm. Phospholipase A2 (18:0/16:0) (phosphatidylcholine) (EC 3.1.1.4), encoded by (301837) or (300088) or (311105) or (302917). KEGG R01313. Based on homology. Multiple isoforms might have distinct specificity but they have not yet been characterized. Release of sn-2 fatty acids from phosphoglycerolipids by one of the cytosolic phospholipase A2 proteins. 302917 has homology to Thaps3_264297 and is well characterized in DOI 10.1073/pnas.1309299110. It is down regulated during stress induced lipid accumulation. Has lipase, phospholipase and LPAAT activity.
- H2O + Phosphatidylcholine(18:0/16:1(9Z)) -> H+ + (9Z)-hexadecenoate + 1-18:0-2-lysophosphatidylcholine in the cytoplasm. Phospholipase A2 (18:0/16:1(9Z)) (phosphatidylcholine) (EC 3.1.1.4), encoded by (301837) or (300088) or (311105) or (302917). KEGG R01313. Based on homology. Multiple isoforms might have distinct specificity but they have not yet been characterized. Release of sn-2 fatty acids from phosphoglycerolipids by one of the cytosolic phospholipase A2 proteins. 302917 has homology to Thaps3_264297 and is well characterized in DOI 10.1073/pnas.1309299110. It is down regulated during stress induced lipid accumulation. Has lipase, phospholipase and LPAAT activity.
- H2O + Phosphatidylcholine(18:0/18:0) -> H+ + Octadecanoate (C18:0) + 1-18:0-2-lysophosphatidylcholine in the cytoplasm. Phospholipase A2 (18:0/18:0) (phosphatidylcholine) (EC 3.1.1.4), encoded by (301837) or (300088) or (311105) or (302917). KEGG R01313. Based on homology. Multiple isoforms might have distinct specificity but they have not yet been characterized. Release of sn-2 fatty acids from phosphoglycerolipids by one of the cytosolic phospholipase A2 proteins. 302917 has homology to Thaps3_264297 and is well characterized in DOI 10.1073/pnas.1309299110. It is down regulated during stress induced lipid accumulation. Has lipase, phospholipase and LPAAT activity.
- H2O + Phosphatidylcholine(18:0/18:1(9Z)) -> H+ + (9Z)-octadecenoic acid (C18:1) + 1-18:0-2-lysophosphatidylcholine in the cytoplasm. Phospholipase A2 (18:0/18:1(9Z)) (phosphatidylcholine) (EC 3.1.1.4), encoded by (301837) or (300088) or (311105) or (302917). KEGG R01313. Based on homology. Multiple isoforms might have distinct specificity but they have not yet been characterized. Release of sn-2 fatty acids from phosphoglycerolipids by one of the cytosolic phospholipase A2 proteins. 302917 has homology to Thaps3_264297 and is well characterized in DOI 10.1073/pnas.1309299110. It is down regulated during stress induced lipid accumulation. Has lipase, phospholipase and LPAAT activity.
- H2O + Phosphatidylcholine(18:0/22:6(4Z,7Z,10Z,13Z,16Z,19Z)) -> H+ + (4Z,7Z,10Z,13Z,16Z,19Z)-docosahexaenoate + 1-18:0-2-lysophosphatidylcholine in the cytoplasm. Phospholipase A2 (18:0/22:6(4Z,7Z,10Z,13Z,16Z,19Z)) (phosphatidylcholine) (EC 3.1.1.4), encoded by (301837) or (300088) or (311105) or (302917). KEGG R01313. Based on homology. Multiple isoforms might have distinct specificity but they have not yet been characterized. Release of sn-2 fatty acids from phosphoglycerolipids by one of the cytosolic phospholipase A2 proteins. 302917 has homology to Thaps3_264297 and is well characterized in DOI 10.1073/pnas.1309299110. It is down regulated during stress induced lipid accumulation. Has lipase, phospholipase and LPAAT activity.
- H2O + Phosphatidylcholine(18:1(9Z)/14:0) -> H+ + Tetradecanoate (C14:0) + 1-18:1(9Z)-2-lysophosphatidylcholine in the cytoplasm. Phospholipase A2 (18:1(9Z)/14:0) (phosphatidylcholine) (EC 3.1.1.4), encoded by (301837) or (300088) or (311105) or (302917). KEGG R01313. Based on homology. Multiple isoforms might have distinct specificity but they have not yet been characterized. Release of sn-2 fatty acids from phosphoglycerolipids by one of the cytosolic phospholipase A2 proteins. 302917 has homology to Thaps3_264297 and is well characterized in DOI 10.1073/pnas.1309299110. It is down regulated during stress induced lipid accumulation. Has lipase, phospholipase and LPAAT activity.
- H2O + Phosphatidylcholine(18:1(9Z)/16:0) -> H+ + Hexadecanoate (C16:0) + 1-18:1(9Z)-2-lysophosphatidylcholine in the cytoplasm. Phospholipase A2 (18:1(9Z)/16:0) (phosphatidylcholine) (EC 3.1.1.4), encoded by (301837) or (300088) or (311105) or (302917). KEGG R01313. Based on homology. Multiple isoforms might have distinct specificity but they have not yet been characterized. Release of sn-2 fatty acids from phosphoglycerolipids by one of the cytosolic phospholipase A2 proteins. 302917 has homology to Thaps3_264297 and is well characterized in DOI 10.1073/pnas.1309299110. It is down regulated during stress induced lipid accumulation. Has lipase, phospholipase and LPAAT activity.
- H2O + Phosphatidylcholine(18:1(9Z)/16:1(9Z)) -> H+ + (9Z)-hexadecenoate + 1-18:1(9Z)-2-lysophosphatidylcholine in the cytoplasm. Phospholipase A2 (18:1(9Z)/16:1(9Z)) (phosphatidylcholine) (EC 3.1.1.4), encoded by (301837) or (300088) or (311105) or (302917). KEGG R01313. Based on homology. Multiple isoforms might have distinct specificity but they have not yet been characterized. Release of sn-2 fatty acids from phosphoglycerolipids by one of the cytosolic phospholipase A2 proteins. 302917 has homology to Thaps3_264297 and is well characterized in DOI 10.1073/pnas.1309299110. It is down regulated during stress induced lipid accumulation. Has lipase, phospholipase and LPAAT activity.
- H2O + Phosphatidylcholine(18:1(9Z)/18:0) -> H+ + Octadecanoate (C18:0) + 1-18:1(9Z)-2-lysophosphatidylcholine in the cytoplasm. Phospholipase A2 (18:1(9Z)/18:0) (phosphatidylcholine) (EC 3.1.1.4), encoded by (301837) or (300088) or (311105) or (302917). KEGG R01313. Based on homology. Multiple isoforms might have distinct specificity but they have not yet been characterized. Release of sn-2 fatty acids from phosphoglycerolipids by one of the cytosolic phospholipase A2 proteins. 302917 has homology to Thaps3_264297 and is well characterized in DOI 10.1073/pnas.1309299110. It is down regulated during stress induced lipid accumulation. Has lipase, phospholipase and LPAAT activity.
- H2O + Phosphatidylcholine(18:1(9Z)/18:1(9Z)) -> H+ + (9Z)-octadecenoic acid (C18:1) + 1-18:1(9Z)-2-lysophosphatidylcholine in the cytoplasm. Phospholipase A2 (18:1(9Z)/18:1(9Z)) (phosphatidylcholine) (EC 3.1.1.4), encoded by (301837) or (300088) or (311105) or (302917). KEGG R01313. Based on homology. Multiple isoforms might have distinct specificity but they have not yet been characterized. Release of sn-2 fatty acids from phosphoglycerolipids by one of the cytosolic phospholipase A2 proteins. 302917 has homology to Thaps3_264297 and is well characterized in DOI 10.1073/pnas.1309299110. It is down regulated during stress induced lipid accumulation. Has lipase, phospholipase and LPAAT activity.
- H2O + Phosphatidylcholine(18:1(9Z)/22:6(4Z,7Z,10Z,13Z,16Z,19Z)) -> H+ + (4Z,7Z,10Z,13Z,16Z,19Z)-docosahexaenoate + 1-18:1(9Z)-2-lysophosphatidylcholine in the cytoplasm. Phospholipase A2 (18:1(9Z)/22:6(4Z,7Z,10Z,13Z,16Z,19Z)) (phosphatidylcholine) (EC 3.1.1.4), encoded by (301837) or (300088) or (311105) or (302917). KEGG R01313. Based on homology. Multiple isoforms might have distinct specificity but they have not yet been characterized. Release of sn-2 fatty acids from phosphoglycerolipids by one of the cytosolic phospholipase A2 proteins. 302917 has homology to Thaps3_264297 and is well characterized in DOI 10.1073/pnas.1309299110. It is down regulated during stress induced lipid accumulation. Has lipase, phospholipase and LPAAT activity.
- H2O + Phosphatidylcholine(20:5(5Z,8Z,11Z,14Z,17Z)/14:0) -> H+ + Tetradecanoate (C14:0) + 1-20:5(5Z,8Z,11Z,14Z,17Z)-2-lysophosphatidylcholine in the cytoplasm. Phospholipase A2 (20:5(5Z,8Z,11Z,14Z,17Z)/14:0) (phosphatidylcholine) (EC 3.1.1.4), encoded by (301837) or (300088) or (311105) or (302917). KEGG R01313. Based on homology. Multiple isoforms might have distinct specificity but they have not yet been characterized. Release of sn-2 fatty acids from phosphoglycerolipids by one of the cytosolic phospholipase A2 proteins. 302917 has homology to Thaps3_264297 and is well characterized in DOI 10.1073/pnas.1309299110. It is down regulated during stress induced lipid accumulation. Has lipase, phospholipase and LPAAT activity.
- H2O + Phosphatidylcholine(20:5(5Z,8Z,11Z,14Z,17Z)/16:0) -> H+ + Hexadecanoate (C16:0) + 1-20:5(5Z,8Z,11Z,14Z,17Z)-2-lysophosphatidylcholine in the cytoplasm. Phospholipase A2 (20:5(5Z,8Z,11Z,14Z,17Z)/16:0) (phosphatidylcholine) (EC 3.1.1.4), encoded by (301837) or (300088) or (311105) or (302917). KEGG R01313. Based on homology. Multiple isoforms might have distinct specificity but they have not yet been characterized. Release of sn-2 fatty acids from phosphoglycerolipids by one of the cytosolic phospholipase A2 proteins. 302917 has homology to Thaps3_264297 and is well characterized in DOI 10.1073/pnas.1309299110. It is down regulated during stress induced lipid accumulation. Has lipase, phospholipase and LPAAT activity.
- H2O + Phosphatidylcholine(20:5(5Z,8Z,11Z,14Z,17Z)/16:1(9Z)) -> H+ + (9Z)-hexadecenoate + 1-20:5(5Z,8Z,11Z,14Z,17Z)-2-lysophosphatidylcholine in the cytoplasm. Phospholipase A2 (20:5(5Z,8Z,11Z,14Z,17Z)/16:1(9Z)) (phosphatidylcholine) (EC 3.1.1.4), encoded by (301837) or (300088) or (311105) or (302917). KEGG R01313. Based on homology. Multiple isoforms might have distinct specificity but they have not yet been characterized. Release of sn-2 fatty acids from phosphoglycerolipids by one of the cytosolic phospholipase A2 proteins. 302917 has homology to Thaps3_264297 and is well characterized in DOI 10.1073/pnas.1309299110. It is down regulated during stress induced lipid accumulation. Has lipase, phospholipase and LPAAT activity.
- H2O + Phosphatidylcholine(20:5(5Z,8Z,11Z,14Z,17Z)/18:0) -> H+ + Octadecanoate (C18:0) + 1-20:5(5Z,8Z,11Z,14Z,17Z)-2-lysophosphatidylcholine in the cytoplasm. Phospholipase A2 (20:5(5Z,8Z,11Z,14Z,17Z)/18:0) (phosphatidylcholine) (EC 3.1.1.4), encoded by (301837) or (300088) or (311105) or (302917). KEGG R01313. Based on homology. Multiple isoforms might have distinct specificity but they have not yet been characterized. Release of sn-2 fatty acids from phosphoglycerolipids by one of the cytosolic phospholipase A2 proteins. 302917 has homology to Thaps3_264297 and is well characterized in DOI 10.1073/pnas.1309299110. It is down regulated during stress induced lipid accumulation. Has lipase, phospholipase and LPAAT activity.
- H2O + Phosphatidylcholine(20:5(5Z,8Z,11Z,14Z,17Z)/18:1(9Z)) -> H+ + (9Z)-octadecenoic acid (C18:1) + 1-20:5(5Z,8Z,11Z,14Z,17Z)-2-lysophosphatidylcholine in the cytoplasm. Phospholipase A2 (20:5(5Z,8Z,11Z,14Z,17Z)/18:1(9Z)) (phosphatidylcholine) (EC 3.1.1.4), encoded by (301837) or (300088) or (311105) or (302917). KEGG R01313. Based on homology. Multiple isoforms might have distinct specificity but they have not yet been characterized. Release of sn-2 fatty acids from phosphoglycerolipids by one of the cytosolic phospholipase A2 proteins. 302917 has homology to Thaps3_264297 and is well characterized in DOI 10.1073/pnas.1309299110. It is down regulated during stress induced lipid accumulation. Has lipase, phospholipase and LPAAT activity.
- H2O + Phosphatidylcholine(20:5(5Z,8Z,11Z,14Z,17Z)/22:6(4Z,7Z,10Z,13Z,16Z,19Z)) -> H+ + (4Z,7Z,10Z,13Z,16Z,19Z)-docosahexaenoate + 1-20:5(5Z,8Z,11Z,14Z,17Z)-2-lysophosphatidylcholine in the cytoplasm. Phospholipase A2 (20:5(5Z,8Z,11Z,14Z,17Z)/22:6(4Z,7Z,10Z,13Z,16Z,19Z)) (phosphatidylcholine) (EC 3.1.1.4), encoded by (301837) or (300088) or (311105) or (302917). KEGG R01313. Based on homology. Multiple isoforms might have distinct specificity but they have not yet been characterized. Release of sn-2 fatty acids from phosphoglycerolipids by one of the cytosolic phospholipase A2 proteins. 302917 has homology to Thaps3_264297 and is well characterized in DOI 10.1073/pnas.1309299110. It is down regulated during stress induced lipid accumulation. Has lipase, phospholipase and LPAAT activity.
- H2O + Phosphatidylcholine(22:6(4Z,7Z,10Z,13Z,16Z,19Z)/14:0) -> H+ + Tetradecanoate (C14:0) + 1-22:6(4Z,7Z,10Z,13Z,16Z,19Z)-2-lysophosphatidylcholine in the cytoplasm. Phospholipase A2 (22:6(4Z,7Z,10Z,13Z,16Z,19Z)/14:0) (phosphatidylcholine) (EC 3.1.1.4), encoded by (301837) or (300088) or (311105) or (302917). KEGG R01313. Based on homology. Multiple isoforms might have distinct specificity but they have not yet been characterized. Release of sn-2 fatty acids from phosphoglycerolipids by one of the cytosolic phospholipase A2 proteins. 302917 has homology to Thaps3_264297 and is well characterized in DOI 10.1073/pnas.1309299110. It is down regulated during stress induced lipid accumulation. Has lipase, phospholipase and LPAAT activity.
- H2O + Phosphatidylcholine(22:6(4Z,7Z,10Z,13Z,16Z,19Z)/16:0) -> H+ + Hexadecanoate (C16:0) + 1-22:6(4Z,7Z,10Z,13Z,16Z,19Z)-2-lysophosphatidylcholine in the cytoplasm. Phospholipase A2 (22:6(4Z,7Z,10Z,13Z,16Z,19Z)/16:0) (phosphatidylcholine) (EC 3.1.1.4), encoded by (301837) or (300088) or (311105) or (302917). KEGG R01313. Based on homology. Multiple isoforms might have distinct specificity but they have not yet been characterized. Release of sn-2 fatty acids from phosphoglycerolipids by one of the cytosolic phospholipase A2 proteins. 302917 has homology to Thaps3_264297 and is well characterized in DOI 10.1073/pnas.1309299110. It is down regulated during stress induced lipid accumulation. Has lipase, phospholipase and LPAAT activity.
- H2O + Phosphatidylcholine(22:6(4Z,7Z,10Z,13Z,16Z,19Z)/16:1(9Z)) -> H+ + (9Z)-hexadecenoate + 1-22:6(4Z,7Z,10Z,13Z,16Z,19Z)-2-lysophosphatidylcholine in the cytoplasm. Phospholipase A2 (22:6(4Z,7Z,10Z,13Z,16Z,19Z)/16:1(9Z)) (phosphatidylcholine) (EC 3.1.1.4), encoded by (301837) or (300088) or (311105) or (302917). KEGG R01313. Based on homology. Multiple isoforms might have distinct specificity but they have not yet been characterized. Release of sn-2 fatty acids from phosphoglycerolipids by one of the cytosolic phospholipase A2 proteins. 302917 has homology to Thaps3_264297 and is well characterized in DOI 10.1073/pnas.1309299110. It is down regulated during stress induced lipid accumulation. Has lipase, phospholipase and LPAAT activity.
- H2O + Phosphatidylcholine(22:6(4Z,7Z,10Z,13Z,16Z,19Z)/18:0) -> H+ + Octadecanoate (C18:0) + 1-22:6(4Z,7Z,10Z,13Z,16Z,19Z)-2-lysophosphatidylcholine in the cytoplasm. Phospholipase A2 (22:6(4Z,7Z,10Z,13Z,16Z,19Z)/18:0) (phosphatidylcholine) (EC 3.1.1.4), encoded by (301837) or (300088) or (311105) or (302917). KEGG R01313. Based on homology. Multiple isoforms might have distinct specificity but they have not yet been characterized. Release of sn-2 fatty acids from phosphoglycerolipids by one of the cytosolic phospholipase A2 proteins. 302917 has homology to Thaps3_264297 and is well characterized in DOI 10.1073/pnas.1309299110. It is down regulated during stress induced lipid accumulation. Has lipase, phospholipase and LPAAT activity.
- H2O + Phosphatidylcholine(22:6(4Z,7Z,10Z,13Z,16Z,19Z)/18:1(9Z)) -> H+ + (9Z)-octadecenoic acid (C18:1) + 1-22:6(4Z,7Z,10Z,13Z,16Z,19Z)-2-lysophosphatidylcholine in the cytoplasm. Phospholipase A2 (22:6(4Z,7Z,10Z,13Z,16Z,19Z)/18:1(9Z)) (phosphatidylcholine) (EC 3.1.1.4), encoded by (301837) or (300088) or (311105) or (302917). KEGG R01313. Based on homology. Multiple isoforms might have distinct specificity but they have not yet been characterized. Release of sn-2 fatty acids from phosphoglycerolipids by one of the cytosolic phospholipase A2 proteins. 302917 has homology to Thaps3_264297 and is well characterized in DOI 10.1073/pnas.1309299110. It is down regulated during stress induced lipid accumulation. Has lipase, phospholipase and LPAAT activity.
- H2O + Phosphatidylcholine(22:6(4Z,7Z,10Z,13Z,16Z,19Z)/22:6(4Z,7Z,10Z,13Z,16Z,19Z)) -> H+ + (4Z,7Z,10Z,13Z,16Z,19Z)-docosahexaenoate + 1-22:6(4Z,7Z,10Z,13Z,16Z,19Z)-2-lysophosphatidylcholine in the cytoplasm. Phospholipase A2 (22:6(4Z,7Z,10Z,13Z,16Z,19Z)/22:6(4Z,7Z,10Z,13Z,16Z,19Z)) (phosphatidylcholine) (EC 3.1.1.4), encoded by (301837) or (300088) or (311105) or (302917). KEGG R01313. Based on homology. Multiple isoforms might have distinct specificity but they have not yet been characterized. Release of sn-2 fatty acids from phosphoglycerolipids by one of the cytosolic phospholipase A2 proteins. 302917 has homology to Thaps3_264297 and is well characterized in DOI 10.1073/pnas.1309299110. It is down regulated during stress induced lipid accumulation. Has lipase, phospholipase and LPAAT activity.
- H2O + Phosphatidylcholine(14:0/18:2(9Z,12Z)) -> H+ + (9Z,12Z)-octadecadienoate + 1-14:0-2-lysophosphatidylcholine in the cytoplasm. Phospholipase A2 (14:0/18:2(9Z,12Z)) (phosphatidylcholine) (EC 3.1.1.4), encoded by (301837) or (300088) or (311105) or (302917). KEGG R01313. Based on homology. Multiple isoforms might have distinct specificity but they have not yet been characterized. Release of sn-2 fatty acids from phosphoglycerolipids by one of the cytosolic phospholipase A2 proteins. 302917 has homology to Thaps3_264297 and is well characterized in DOI 10.1073/pnas.1309299110. It is down regulated during stress induced lipid accumulation. Has lipase, phospholipase and LPAAT activity.
- H2O + Phosphatidylcholine(16:0/18:2(9Z,12Z)) -> H+ + (9Z,12Z)-octadecadienoate + 1-16:0-2-lysophosphatidylcholine in the cytoplasm. Phospholipase A2 (16:0/18:2(9Z,12Z)) (phosphatidylcholine) (EC 3.1.1.4), encoded by (301837) or (300088) or (311105) or (302917). KEGG R01313. Based on homology. Multiple isoforms might have distinct specificity but they have not yet been characterized. Release of sn-2 fatty acids from phosphoglycerolipids by one of the cytosolic phospholipase A2 proteins. 302917 has homology to Thaps3_264297 and is well characterized in DOI 10.1073/pnas.1309299110. It is down regulated during stress induced lipid accumulation. Has lipase, phospholipase and LPAAT activity.
- H2O + Phosphatidylcholine(16:1(9Z)/18:2(9Z,12Z)) -> H+ + (9Z,12Z)-octadecadienoate + 1-16:1(9Z)-2-lysophosphatidylcholine in the cytoplasm. Phospholipase A2 (16:1(9Z)/18:2(9Z,12Z)) (phosphatidylcholine) (EC 3.1.1.4), encoded by (301837) or (300088) or (311105) or (302917). KEGG R01313. Based on homology. Multiple isoforms might have distinct specificity but they have not yet been characterized. Release of sn-2 fatty acids from phosphoglycerolipids by one of the cytosolic phospholipase A2 proteins. 302917 has homology to Thaps3_264297 and is well characterized in DOI 10.1073/pnas.1309299110. It is down regulated during stress induced lipid accumulation. Has lipase, phospholipase and LPAAT activity.
- H2O + Phosphatidylcholine(18:0/18:2(9Z,12Z)) -> H+ + (9Z,12Z)-octadecadienoate + 1-18:0-2-lysophosphatidylcholine in the cytoplasm. Phospholipase A2 (18:0/18:2(9Z,12Z)) (phosphatidylcholine) (EC 3.1.1.4), encoded by (301837) or (300088) or (311105) or (302917). KEGG R01313. Based on homology. Multiple isoforms might have distinct specificity but they have not yet been characterized. Release of sn-2 fatty acids from phosphoglycerolipids by one of the cytosolic phospholipase A2 proteins. 302917 has homology to Thaps3_264297 and is well characterized in DOI 10.1073/pnas.1309299110. It is down regulated during stress induced lipid accumulation. Has lipase, phospholipase and LPAAT activity.
- H2O + Phosphatidylcholine(18:2(9Z,12Z)/14:0) -> H+ + Tetradecanoate (C14:0) + 1-18:2(9Z,12Z)-2-lysophosphatidylcholine in the cytoplasm. Phospholipase A2 (18:2(9Z,12Z)/14:0) (phosphatidylcholine) (EC 3.1.1.4), encoded by (301837) or (300088) or (311105) or (302917). KEGG R01313. Based on homology. Multiple isoforms might have distinct specificity but they have not yet been characterized. Release of sn-2 fatty acids from phosphoglycerolipids by one of the cytosolic phospholipase A2 proteins. 302917 has homology to Thaps3_264297 and is well characterized in DOI 10.1073/pnas.1309299110. It is down regulated during stress induced lipid accumulation. Has lipase, phospholipase and LPAAT activity.
- H2O + Phosphatidylcholine(18:2(9Z,12Z)/16:0) -> H+ + Hexadecanoate (C16:0) + 1-18:2(9Z,12Z)-2-lysophosphatidylcholine in the cytoplasm. Phospholipase A2 (18:2(9Z,12Z)/16:0) (phosphatidylcholine) (EC 3.1.1.4), encoded by (301837) or (300088) or (311105) or (302917). KEGG R01313. Based on homology. Multiple isoforms might have distinct specificity but they have not yet been characterized. Release of sn-2 fatty acids from phosphoglycerolipids by one of the cytosolic phospholipase A2 proteins. 302917 has homology to Thaps3_264297 and is well characterized in DOI 10.1073/pnas.1309299110. It is down regulated during stress induced lipid accumulation. Has lipase, phospholipase and LPAAT activity.
- H2O + Phosphatidylcholine(18:2(9Z,12Z)/16:1(9Z)) -> H+ + (9Z)-hexadecenoate + 1-18:2(9Z,12Z)-2-lysophosphatidylcholine in the cytoplasm. Phospholipase A2 (18:2(9Z,12Z)/16:1(9Z)) (phosphatidylcholine) (EC 3.1.1.4), encoded by (301837) or (300088) or (311105) or (302917). KEGG R01313. Based on homology. Multiple isoforms might have distinct specificity but they have not yet been characterized. Release of sn-2 fatty acids from phosphoglycerolipids by one of the cytosolic phospholipase A2 proteins. 302917 has homology to Thaps3_264297 and is well characterized in DOI 10.1073/pnas.1309299110. It is down regulated during stress induced lipid accumulation. Has lipase, phospholipase and LPAAT activity.
- H2O + Phosphatidylcholine(18:2(9Z,12Z)/18:0) -> H+ + Octadecanoate (C18:0) + 1-18:2(9Z,12Z)-2-lysophosphatidylcholine in the cytoplasm. Phospholipase A2 (18:2(9Z,12Z)/18:0) (phosphatidylcholine) (EC 3.1.1.4), encoded by (301837) or (300088) or (311105) or (302917). KEGG R01313. Based on homology. Multiple isoforms might have distinct specificity but they have not yet been characterized. Release of sn-2 fatty acids from phosphoglycerolipids by one of the cytosolic phospholipase A2 proteins. 302917 has homology to Thaps3_264297 and is well characterized in DOI 10.1073/pnas.1309299110. It is down regulated during stress induced lipid accumulation. Has lipase, phospholipase and LPAAT activity.
- H2O + Phosphatidylcholine(18:2(9Z,12Z)/18:1(9Z)) -> H+ + (9Z)-octadecenoic acid (C18:1) + 1-18:2(9Z,12Z)-2-lysophosphatidylcholine in the cytoplasm. Phospholipase A2 (18:2(9Z,12Z)/18:1(9Z)) (phosphatidylcholine) (EC 3.1.1.4), encoded by (301837) or (300088) or (311105) or (302917). KEGG R01313. Based on homology. Multiple isoforms might have distinct specificity but they have not yet been characterized. Release of sn-2 fatty acids from phosphoglycerolipids by one of the cytosolic phospholipase A2 proteins. 302917 has homology to Thaps3_264297 and is well characterized in DOI 10.1073/pnas.1309299110. It is down regulated during stress induced lipid accumulation. Has lipase, phospholipase and LPAAT activity.
- H2O + Phosphatidylcholine(18:2(9Z,12Z)/18:2(9Z,12Z)) -> H+ + (9Z,12Z)-octadecadienoate + 1-18:2(9Z,12Z)-2-lysophosphatidylcholine in the cytoplasm. Phospholipase A2 (18:2(9Z,12Z)/18:2(9Z,12Z) (phosphatidylcholine) (EC 3.1.1.4), encoded by (301837) or (300088) or (311105) or (302917). KEGG R01313. Based on homology. Multiple isoforms might have distinct specificity but they have not yet been characterized. Release of sn-2 fatty acids from phosphoglycerolipids by one of the cytosolic phospholipase A2 proteins. 302917 has homology to Thaps3_264297 and is well characterized in DOI 10.1073/pnas.1309299110. It is down regulated during stress induced lipid accumulation. Has lipase, phospholipase and LPAAT activity.
- H2O + Phosphatidylcholine(18:1(9Z)/18:2(9Z,12Z)) -> H+ + (9Z,12Z)-octadecadienoate + 1-18:1(9Z)-2-lysophosphatidylcholine in the cytoplasm. Phospholipase A2 (18:1(9Z)/18:2(9Z,12Z)) (phosphatidylcholine) (EC 3.1.1.4), encoded by (301837) or (300088) or (311105) or (302917). KEGG R01313. Based on homology. Multiple isoforms might have distinct specificity but they have not yet been characterized. Release of sn-2 fatty acids from phosphoglycerolipids by one of the cytosolic phospholipase A2 proteins. 302917 has homology to Thaps3_264297 and is well characterized in DOI 10.1073/pnas.1309299110. It is down regulated during stress induced lipid accumulation. Has lipase, phospholipase and LPAAT activity.
- H2O + Phosphatidylcholine(18:2(9Z,12Z)/22:6(4Z,7Z,10Z,13Z,16Z,19Z)) -> H+ + (4Z,7Z,10Z,13Z,16Z,19Z)-docosahexaenoate + 1-18:2(9Z,12Z)-2-lysophosphatidylcholine in the cytoplasm. Phospholipase A2 (18:2(9Z,12Z)/22:6(4Z,7Z,10Z,13Z,16Z,19Z)) (phosphatidylcholine) (EC 3.1.1.4), encoded by (301837) or (300088) or (311105) or (302917). KEGG R01313. Based on homology. Multiple isoforms might have distinct specificity but they have not yet been characterized. Release of sn-2 fatty acids from phosphoglycerolipids by one of the cytosolic phospholipase A2 proteins. 302917 has homology to Thaps3_264297 and is well characterized in DOI 10.1073/pnas.1309299110. It is down regulated during stress induced lipid accumulation. Has lipase, phospholipase and LPAAT activity.
- H2O + Phosphatidylcholine(20:5(5Z,8Z,11Z,14Z,17Z)/18:2(9Z,12Z)) -> H+ + (9Z,12Z)-octadecadienoate + 1-20:5(5Z,8Z,11Z,14Z,17Z)-2-lysophosphatidylcholine in the cytoplasm. Phospholipase A2 (20:5(5Z,8Z,11Z,14Z,17Z)/18:2(9Z,12Z)) (phosphatidylcholine) (EC 3.1.1.4), encoded by (301837) or (300088) or (311105) or (302917). KEGG R01313. Based on homology. Multiple isoforms might have distinct specificity but they have not yet been characterized. Release of sn-2 fatty acids from phosphoglycerolipids by one of the cytosolic phospholipase A2 proteins. 302917 has homology to Thaps3_264297 and is well characterized in DOI 10.1073/pnas.1309299110. It is down regulated during stress induced lipid accumulation. Has lipase, phospholipase and LPAAT activity.
- H2O + Phosphatidylcholine(22:6(4Z,7Z,10Z,13Z,16Z,19Z)/18:2(9Z,12Z)) -> H+ + (9Z,12Z)-octadecadienoate + 1-22:6(4Z,7Z,10Z,13Z,16Z,19Z)-2-lysophosphatidylcholine in the cytoplasm. Phospholipase A2 (22:6(4Z,7Z,10Z,13Z,16Z,19Z)/18:2(9Z,12Z)) (phosphatidylcholine) (EC 3.1.1.4), encoded by (301837) or (300088) or (311105) or (302917). KEGG R01313. Based on homology. Multiple isoforms might have distinct specificity but they have not yet been characterized. Release of sn-2 fatty acids from phosphoglycerolipids by one of the cytosolic phospholipase A2 proteins. 302917 has homology to Thaps3_264297 and is well characterized in DOI 10.1073/pnas.1309299110. It is down regulated during stress induced lipid accumulation. Has lipase, phospholipase and LPAAT activity.
- H2O + Phosphatidylcholine(14:0/18:3(9Z,12Z,15Z)) -> H+ + (9Z,12Z,15Z)-octadecatrienoic acid + 1-14:0-2-lysophosphatidylcholine in the cytoplasm. Phospholipase A2 (14:0/18:3(9Z,12Z,15Z)) (phosphatidylcholine) (EC 3.1.1.4), encoded by (301837) or (300088) or (311105) or (302917). KEGG R01313. Based on homology. Multiple isoforms might have distinct specificity but they have not yet been characterized. Release of sn-2 fatty acids from phosphoglycerolipids by one of the cytosolic phospholipase A2 proteins. 302917 has homology to Thaps3_264297 and is well characterized in DOI 10.1073/pnas.1309299110. It is down regulated during stress induced lipid accumulation. Has lipase, phospholipase and LPAAT activity.
- H2O + Phosphatidylcholine(16:0/18:3(9Z,12Z,15Z)) -> H+ + (9Z,12Z,15Z)-octadecatrienoic acid + 1-16:0-2-lysophosphatidylcholine in the cytoplasm. Phospholipase A2 (16:0/18:3(9Z,12Z,15Z)) (phosphatidylcholine) (EC 3.1.1.4), encoded by (301837) or (300088) or (311105) or (302917). KEGG R01313. Based on homology. Multiple isoforms might have distinct specificity but they have not yet been characterized. Release of sn-2 fatty acids from phosphoglycerolipids by one of the cytosolic phospholipase A2 proteins. 302917 has homology to Thaps3_264297 and is well characterized in DOI 10.1073/pnas.1309299110. It is down regulated during stress induced lipid accumulation. Has lipase, phospholipase and LPAAT activity.
- H2O + Phosphatidylcholine(16:1(9Z)/18:3(9Z,12Z,15Z)) -> H+ + (9Z,12Z,15Z)-octadecatrienoic acid + 1-16:1(9Z)-2-lysophosphatidylcholine in the cytoplasm. Phospholipase A2 (16:1(9Z)/18:3(9Z,12Z,15Z)) (phosphatidylcholine) (EC 3.1.1.4), encoded by (301837) or (300088) or (311105) or (302917). KEGG R01313. Based on homology. Multiple isoforms might have distinct specificity but they have not yet been characterized. Release of sn-2 fatty acids from phosphoglycerolipids by one of the cytosolic phospholipase A2 proteins. 302917 has homology to Thaps3_264297 and is well characterized in DOI 10.1073/pnas.1309299110. It is down regulated during stress induced lipid accumulation. Has lipase, phospholipase and LPAAT activity.
- H2O + Phosphatidylcholine(18:0/18:3(9Z,12Z,15Z)) -> H+ + (9Z,12Z,15Z)-octadecatrienoic acid + 1-18:0-2-lysophosphatidylcholine in the cytoplasm. Phospholipase A2 (18:0/18:3(9Z,12Z,15Z)) (phosphatidylcholine) (EC 3.1.1.4), encoded by (301837) or (300088) or (311105) or (302917). KEGG R01313. Based on homology. Multiple isoforms might have distinct specificity but they have not yet been characterized. Release of sn-2 fatty acids from phosphoglycerolipids by one of the cytosolic phospholipase A2 proteins. 302917 has homology to Thaps3_264297 and is well characterized in DOI 10.1073/pnas.1309299110. It is down regulated during stress induced lipid accumulation. Has lipase, phospholipase and LPAAT activity.
- H2O + Phosphatidylcholine(18:2(9Z,12Z)/18:3(9Z,12Z,15Z)) -> H+ + (9Z,12Z,15Z)-octadecatrienoic acid + 1-18:2(9Z,12Z)-2-lysophosphatidylcholine in the cytoplasm. Phospholipase A2 (18:2(9Z,12Z)/18:3(9Z,12Z,15Z)) (phosphatidylcholine) (EC 3.1.1.4), encoded by (301837) or (300088) or (311105) or (302917). KEGG R01313. Based on homology. Multiple isoforms might have distinct specificity but they have not yet been characterized. Release of sn-2 fatty acids from phosphoglycerolipids by one of the cytosolic phospholipase A2 proteins. 302917 has homology to Thaps3_264297 and is well characterized in DOI 10.1073/pnas.1309299110. It is down regulated during stress induced lipid accumulation. Has lipase, phospholipase and LPAAT activity.
- H2O + Phosphatidylcholine(18:1(9Z)/18:3(9Z,12Z,15Z)) -> H+ + (9Z,12Z,15Z)-octadecatrienoic acid + 1-18:1(9Z)-2-lysophosphatidylcholine in the cytoplasm. Phospholipase A2 (18:1(9Z)/18:3(9Z,12Z,15Z)) (phosphatidylcholine) (EC 3.1.1.4), encoded by (301837) or (300088) or (311105) or (302917). KEGG R01313. Based on homology. Multiple isoforms might have distinct specificity but they have not yet been characterized. Release of sn-2 fatty acids from phosphoglycerolipids by one of the cytosolic phospholipase A2 proteins. 302917 has homology to Thaps3_264297 and is well characterized in DOI 10.1073/pnas.1309299110. It is down regulated during stress induced lipid accumulation. Has lipase, phospholipase and LPAAT activity.
- H2O + Phosphatidylcholine(20:5(5Z,8Z,11Z,14Z,17Z)/18:3(9Z,12Z,15Z)) -> H+ + (9Z,12Z,15Z)-octadecatrienoic acid + 1-20:5(5Z,8Z,11Z,14Z,17Z)-2-lysophosphatidylcholine in the cytoplasm. Phospholipase A2 (20:5(5Z,8Z,11Z,14Z,17Z)/18:3(9Z,12Z,15Z)) (phosphatidylcholine) (EC 3.1.1.4), encoded by (301837) or (300088) or (311105) or (302917). KEGG R01313. Based on homology. Multiple isoforms might have distinct specificity but they have not yet been characterized. Release of sn-2 fatty acids from phosphoglycerolipids by one of the cytosolic phospholipase A2 proteins. 302917 has homology to Thaps3_264297 and is well characterized in DOI 10.1073/pnas.1309299110. It is down regulated during stress induced lipid accumulation. Has lipase, phospholipase and LPAAT activity.
- H2O + Phosphatidylcholine(22:6(4Z,7Z,10Z,13Z,16Z,19Z)/18:3(9Z,12Z,15Z)) -> H+ + (9Z,12Z,15Z)-octadecatrienoic acid + 1-22:6(4Z,7Z,10Z,13Z,16Z,19Z)-2-lysophosphatidylcholine in the cytoplasm. Phospholipase A2 (22:6(4Z,7Z,10Z,13Z,16Z,19Z)/18:3(9Z,12Z,15Z)) (phosphatidylcholine) (EC 3.1.1.4), encoded by (301837) or (300088) or (311105) or (302917). KEGG R01313. Based on homology. Multiple isoforms might have distinct specificity but they have not yet been characterized. Release of sn-2 fatty acids from phosphoglycerolipids by one of the cytosolic phospholipase A2 proteins. 302917 has homology to Thaps3_264297 and is well characterized in DOI 10.1073/pnas.1309299110. It is down regulated during stress induced lipid accumulation. Has lipase, phospholipase and LPAAT activity.